One subsystem of EMBL GEMs Helicobacter fennelliae MRY12 0050, a genome-scale metabolic model of Helicobacter fennelliae MRY12 0050: 4 reactions.
The model file names no subsystems; reactions are grouped by the subsystem or pathway that their identifiers have in BiGG, VMH, KEGG or MetaCyc, so a group may be only a fragment of its pathway.

1. Benzyl alcohol dehydrogenase, EC 1.1.1.90
   NAD+ + Benzyl alcohol <-> H+ + NADH + Benzaldehyde  (cytosol)

2. Benzaldehyde dehydrogenase, EC 1.2.1.29
   H2O + NAD+ + Benzaldehyde -> 2 H+ + NADH + Benzoate  (cytosol)

3. P-cresol transport vis diffusion (extra-organism to periplasm)
   P-Cresol [periplasm] <-> P-Cresol [extracellular space]

4. P-cresol methylhydroxylase (membrane bound, enzyme)
   H2O + P-Cresol + 2 Periplasmic cytochromes c type oxidized -> 2 H+ + 4-Hydroxy-benzyl alcohol + 2 Periplasmic cytochromes c type - reduced  (periplasm)

Subsystem: Aromatic Compound degradation